Biosynthesis of secondary metabolites - Lactiplantibacillus plantarum subsp. plantarum P-8 (part 1 of 2)
KEGG pathway lpr01110
Organism: Lactiplantibacillus plantarum subsp. plantarum P-8 (Prokaryotes > Bacteria > Bacilli > Lactiplantibacillus)
Genes are placed on KEGG's reference pathway by orthology. The organism may not use every step.
Class: Pathway map

Histidine biosynthesis, PRPP => histidine (module M00026, complete in this genome):
1. 5-Phospho-alpha-D-ribose 1-diphosphate <=> 1-(5-Phospho-D-ribosyl)-ATP. 1-(5-Phospho-D-ribosyl)-ATP + Diphosphate <=> ATP + 5-Phospho-alpha-D-ribose 1-diphosphate (R01071, EC 2.4.2.17). Catalysed by ATP phosphoribosyltransferase: LBP_cg2107; ATP phosphoribosyltransferase regulatory subunit: LBP_cg2108.
2. 1-(5-Phospho-D-ribosyl)-ATP <=> Phosphoribosyl-AMP. 1-(5-Phospho-D-ribosyl)-ATP + H2O <=> Phosphoribosyl-AMP + Diphosphate (R04035, EC 3.6.1.31). Catalysed by phosphoribosyl-ATP pyrophosphohydrolase: LBP_cg2100.
3. Phosphoribosyl-AMP <=> 5-(5-Phospho-D-ribosylaminoformimino)-1-(5-phosphoribosyl)-imidazole-4-carboxamide. Phosphoribosyl-AMP + H2O <=> 5-(5-Phospho-D-ribosylaminoformimino)-1-(5-phosphoribosyl)-imidazole-4-carboxamide (R04037, EC 3.5.4.19). Catalysed by phosphoribosyl-AMP cyclohydrolase: LBP_cg2101.
4. 5-(5-Phospho-D-ribosylaminoformimino)-1-(5-phosphoribosyl)-imidazole-4-carboxamide <=> N-(5'-Phospho-D-1'-ribulosylformimino)-5-amino-1-(5''-phospho-D-ribosyl)-4-imidazolecarboxamide (R04640, EC 5.3.1.16). Catalysed by phosphoribosylformimino-5-aminoimidazole carboxamide ribotide isomerase: LBP_cg2103.
5. N-(5'-Phospho-D-1'-ribulosylformimino)-5-amino-1-(5''-phospho-D-ribosyl)-4-imidazolecarboxamide <=> D-erythro-1-(Imidazol-4-yl)glycerol 3-phosphate. N-(5'-Phospho-D-1'-ribulosylformimino)-5-amino-1-(5''-phospho-D-ribosyl)-4-imidazolecarboxamide + L-Glutamine <=> D-erythro-1-(Imidazol-4-yl)glycerol 3-phosphate + 1-(5'-Phosphoribosyl)-5-amino-4-imidazolecarboxamide + L-Glutamate (R04558, EC 4.3.2.10). Catalysed by imidazole glycerol-phosphate synthase subunit HisF: LBP_cg2102; imidazole glycerol-phosphate synthase subunit HisH: LBP_cg2104.
6. D-erythro-1-(Imidazol-4-yl)glycerol 3-phosphate <=> 3-(Imidazol-4-yl)-2-oxopropyl phosphate. D-erythro-1-(Imidazol-4-yl)glycerol 3-phosphate <=> 3-(Imidazol-4-yl)-2-oxopropyl phosphate + H2O (R03457, EC 4.2.1.19). Catalysed by imidazoleglycerol-phosphate dehydratase: LBP_cg2105.
7. 3-(Imidazol-4-yl)-2-oxopropyl phosphate <=> L-Histidinol phosphate. L-Histidinol phosphate + 2-Oxoglutarate <=> 3-(Imidazol-4-yl)-2-oxopropyl phosphate + L-Glutamate (R03243, EC 2.6.1.9). Catalysed by histidinol-phosphate aminotransferase: LBP_cg2099.
8. L-Histidinol phosphate <=> L-Histidinol. L-Histidinol phosphate + H2O <=> L-Histidinol + Orthophosphate (R03013, EC 3.1.3.15). Catalysed by histidinol-phosphatase (PHP family): LBP_cg2109.
9. L-Histidinol <=> L-Histidinal. L-Histidinol + NAD+ <=> L-Histidinal + NADH + H+ (R03012, EC 1.1.1.23). Catalysed by histidinol dehydrogenase: LBP_cg2106.
10. L-Histidinal <=> L-Histidine. L-Histidinal + H2O + NAD+ <=> L-Histidine + NADH + H+ (R01163, EC 1.1.1.23). Catalysed by histidinol dehydrogenase: LBP_cg2106.

Riboflavin biosynthesis, plants and bacteria, GTP => riboflavin/FMN/FAD (module M00125, complete in this genome):
1. GTP <=> 2,5-Diamino-6-(5-phospho-D-ribosylamino)pyrimidin-4(3H)-one. GTP + 4 H2O <=> Formate + 2,5-Diamino-6-(5-phospho-D-ribosylamino)pyrimidin-4(3H)-one + 2 Orthophosphate (R00425, EC 3.5.4.25). Catalysed by 3,4-dihydroxy 2-butanone 4-phosphate synthase / GTP cyclohydrolase II: LBP_cg1100.
2. 2,5-Diamino-6-(5-phospho-D-ribosylamino)pyrimidin-4(3H)-one <=> 5-Amino-6-(5'-phosphoribosylamino)uracil. 2,5-Diamino-6-(5-phospho-D-ribosylamino)pyrimidin-4(3H)-one + H2O <=> 5-Amino-6-(5'-phosphoribosylamino)uracil + Ammonia (R03459, EC 3.5.4.26). Catalysed by diaminohydroxyphosphoribosylaminopyrimidine deaminase / 5-amino-6-(5-phosphoribosylamino)uracil reductase: LBP_cg1098.
3. 5-Amino-6-(5'-phosphoribosylamino)uracil <=> 5-Amino-6-(5'-phospho-D-ribitylamino)uracil. 5-Amino-6-(5'-phospho-D-ribitylamino)uracil + NADP+ <=> 5-Amino-6-(5'-phosphoribosylamino)uracil + NADPH + H+ (R03458, EC 1.1.1.193). Catalysed by diaminohydroxyphosphoribosylaminopyrimidine deaminase / 5-amino-6-(5-phosphoribosylamino)uracil reductase: LBP_cg1098.
4. 5-Amino-6-(5'-phospho-D-ribitylamino)uracil <=> 5-Amino-6-(1-D-ribitylamino)uracil. 5-Amino-6-(5'-phospho-D-ribitylamino)uracil + H2O <=> 5-Amino-6-(1-D-ribitylamino)uracil + Orthophosphate (R07280, EC 3.1.3.104). Catalysed by FMN hydrolase / 5-amino-6-(5-phospho-D-ribitylamino)uracil phosphatase: LBP_cg2384; 5-amino-6-(5-phospho-D-ribitylamino)uracil phosphatase: LBP_cg1328.
5. New starting compound: D-Ribulose 5-phosphate <=> L-3,4-Dihydroxybutan-2-one 4-phosphate. D-Ribulose 5-phosphate <=> L-3,4-Dihydroxybutan-2-one 4-phosphate + Formate (R07281, EC 4.1.99.12). Catalysed by 3,4-dihydroxy 2-butanone 4-phosphate synthase / GTP cyclohydrolase II: LBP_cg1100.
6. 5-Amino-6-(1-D-ribitylamino)uracil + L-3,4-Dihydroxybutan-2-one 4-phosphate <=> 6,7-Dimethyl-8-(D-ribityl)lumazine. 5-Amino-6-(1-D-ribitylamino)uracil + L-3,4-Dihydroxybutan-2-one 4-phosphate <=> 6,7-Dimethyl-8-(D-ribityl)lumazine + 2 H2O + Orthophosphate (R04457, EC 2.5.1.78). Catalysed by 6,7-dimethyl-8-ribityllumazine synthase: LBP_cg1101.
7. 6,7-Dimethyl-8-(D-ribityl)lumazine <=> Riboflavin. 2 6,7-Dimethyl-8-(D-ribityl)lumazine <=> Riboflavin + 5-Amino-6-(1-D-ribitylamino)uracil (R00066, EC 2.5.1.9). Catalysed by riboflavin synthase: LBP_cg1099.
8. Riboflavin <=> FMN. ATP + Riboflavin <=> ADP + FMN (R00549, EC 2.7.1.26). Catalysed by riboflavin kinase / FMN adenylyltransferase: LBP_cg0645, LBP_cg1590.
9. FMN <=> FAD. ATP + FMN <=> Diphosphate + FAD (R00161, EC 2.7.7.2). Catalysed by riboflavin kinase / FMN adenylyltransferase: LBP_cg0645, LBP_cg1590.

Tryptophan biosynthesis, chorismate => tryptophan (module M00023, complete in this genome):
1. Chorismate <=> Anthranilate. Chorismate + Ammonia <=> Anthranilate + Pyruvate + H2O (R00985, EC 4.1.3.27). Catalysed by anthranilate synthase component I: LBP_cg1262; anthranilate synthase component II: LBP_cg1263. Alternatively: Chorismate + L-Glutamine <=> Anthranilate + Pyruvate + L-Glutamate (R00986, EC 4.1.3.27). Catalysed by anthranilate synthase component I: LBP_cg1262; anthranilate synthase component II: LBP_cg1263.
2. Anthranilate <=> N-(5-Phospho-D-ribosyl)anthranilate. N-(5-Phospho-D-ribosyl)anthranilate + Diphosphate <=> Anthranilate + 5-Phospho-alpha-D-ribose 1-diphosphate (R01073, EC 2.4.2.18). Catalysed by anthranilate phosphoribosyltransferase: LBP_cg1264.
3. N-(5-Phospho-D-ribosyl)anthranilate <=> 1-(2-Carboxyphenylamino)-1-deoxy-D-ribulose 5-phosphate (R03509, EC 5.3.1.24). Catalysed by phosphoribosylanthranilate isomerase: LBP_cg1266.
4. 1-(2-Carboxyphenylamino)-1-deoxy-D-ribulose 5-phosphate <=> Indoleglycerol phosphate. 1-(2-Carboxyphenylamino)-1-deoxy-D-ribulose 5-phosphate <=> Indoleglycerol phosphate + CO2 + H2O (R03508, EC 4.1.1.48). Catalysed by indole-3-glycerol phosphate synthase: LBP_cg1265.
5. Indoleglycerol phosphate <=> L-Tryptophan. L-Serine + Indoleglycerol phosphate <=> L-Tryptophan + D-Glyceraldehyde 3-phosphate + H2O (R02722, EC 4.2.1.20). Catalysed by tryptophan synthase alpha chain: LBP_cg1268; tryptophan synthase beta chain: LBP_cg1267.

Threonine biosynthesis, aspartate => homoserine => threonine (module M00018, complete in this genome):
1. L-Aspartate <=> 4-Phospho-L-aspartate. ATP + L-Aspartate <=> ADP + 4-Phospho-L-aspartate (R00480, EC 2.7.2.4). Catalysed by aspartate kinase: LBP_cg0772, LBP_cg1893.
2. 4-Phospho-L-aspartate <=> L-Aspartate 4-semialdehyde. L-Aspartate 4-semialdehyde + Orthophosphate + NADP+ <=> 4-Phospho-L-aspartate + NADPH + H+ (R02291, EC 1.2.1.11). Catalysed by aspartate-semialdehyde dehydrogenase: LBP_cg2116.
3. L-Aspartate 4-semialdehyde <=> L-Homoserine. L-Homoserine + NAD+ <=> L-Aspartate 4-semialdehyde + NADH + H+ (R01773, EC 1.1.1.3). Catalysed by homoserine dehydrogenase: LBP_cg0462, LBP_cg2087. Alternatively: L-Homoserine + NADP+ <=> L-Aspartate 4-semialdehyde + NADPH + H+ (R01775, EC 1.1.1.3). Catalysed by homoserine dehydrogenase: LBP_cg0462, LBP_cg2087.
4. L-Homoserine <=> O-Phospho-L-homoserine. ATP + L-Homoserine <=> ADP + O-Phospho-L-homoserine (R01771, EC 2.7.1.39). Catalysed by homoserine kinase: LBP_cg0463.
5. O-Phospho-L-homoserine <=> L-Threonine. O-Phospho-L-homoserine + H2O <=> L-Threonine + Orthophosphate (R01466, EC 4.2.3.1). Catalysed by threonine synthase: LBP_cg2258.

C10-C20 isoprenoid biosynthesis, bacteria (module M00364, complete in this genome):
1. Dimethylallyl diphosphate + Isopentenyl diphosphate <=> Geranyl diphosphate. Dimethylallyl diphosphate + Isopentenyl diphosphate <=> Diphosphate + Geranyl diphosphate (R01658, EC 2.5.1.1). Catalysed by geranylgeranyl diphosphate synthase, type II: LBP_cg1219.
2. Geranyl diphosphate + Isopentenyl diphosphate <=> trans,trans-Farnesyl diphosphate. Geranyl diphosphate + Isopentenyl diphosphate <=> Diphosphate + trans,trans-Farnesyl diphosphate (R02003, EC 2.5.1.10). Catalysed by geranylgeranyl diphosphate synthase, type II: LBP_cg1219.
3. trans,trans-Farnesyl diphosphate + Isopentenyl diphosphate <=> Geranylgeranyl diphosphate. trans,trans-Farnesyl diphosphate + Isopentenyl diphosphate <=> Diphosphate + Geranylgeranyl diphosphate (R02061, EC 2.5.1.29). Catalysed by geranylgeranyl diphosphate synthase, type II: LBP_cg1219.

Cysteine biosynthesis, serine => cysteine (module M00021, complete in this genome):
1. L-Serine <=> O-Acetyl-L-serine. L-Serine + Acetyl-CoA <=> O-Acetyl-L-serine + CoA (R00586, EC 2.3.1.30). Catalysed by serine O-acetyltransferase: LBP_cg0218.
2. O-Acetyl-L-serine + Hydrogen sulfide <=> L-Cysteine. O-Acetyl-L-serine + Hydrogen sulfide <=> L-Cysteine + Acetate (R00897, EC 2.5.1.47). Catalysed by cysteine synthase: LBP_cg0220.

Lysine biosynthesis, DAP aminotransferase pathway, aspartate => lysine (module M00527, partly present):
1. L-Aspartate <=> 4-Phospho-L-aspartate. Reaction R00480 (LBP_cg0772, LBP_cg1893), as in step 1 of module M00018.
2. 4-Phospho-L-aspartate <=> L-Aspartate 4-semialdehyde. Reaction R02291 (LBP_cg2116), as in step 2 of module M00018.
3. L-Aspartate 4-semialdehyde <=> (2S,4S)-4-Hydroxy-2,3,4,5-tetrahydrodipicolinate. L-Aspartate 4-semialdehyde + Pyruvate <=> (2S,4S)-4-Hydroxy-2,3,4,5-tetrahydrodipicolinate + H2O (R10147, EC 4.3.3.7). Catalysed by 4-hydroxy-tetrahydrodipicolinate synthase: LBP_cg1730, LBP_cg2198.
4. (2S,4S)-4-Hydroxy-2,3,4,5-tetrahydrodipicolinate <=> 2,3,4,5-Tetrahydrodipicolinate. 2,3,4,5-Tetrahydrodipicolinate + NAD+ + H2O <=> (2S,4S)-4-Hydroxy-2,3,4,5-tetrahydrodipicolinate + NADH + H+ (R04198, EC 1.17.1.8). Catalysed by 4-hydroxy-tetrahydrodipicolinate reductase: LBP_cg1457. Alternatively: 2,3,4,5-Tetrahydrodipicolinate + NADP+ + H2O <=> (2S,4S)-4-Hydroxy-2,3,4,5-tetrahydrodipicolinate + NADPH + H+ (R04199, EC 1.17.1.8). Catalysed by 4-hydroxy-tetrahydrodipicolinate reductase: LBP_cg1457.
5. 2,3,4,5-Tetrahydrodipicolinate <=> LL-2,6-Diaminoheptanedioate. Reaction R07613. No gene is listed for this step.
6. LL-2,6-Diaminoheptanedioate <=> meso-2,6-Diaminoheptanedioate (R02735, EC 5.1.1.7). Catalysed by diaminopimelate epimerase: LBP_cg1781.
7. meso-2,6-Diaminoheptanedioate <=> L-Lysine. meso-2,6-Diaminoheptanedioate <=> L-Lysine + CO2 (R00451, EC 4.1.1.20). Catalysed by diaminopimelate decarboxylase: LBP_cg1319.

Shikimate pathway, phosphoenolpyruvate + erythrose-4P => chorismate (module M00022, partly present):
1. Phosphoenolpyruvate + D-Erythrose 4-phosphate <=> 2-Dehydro-3-deoxy-D-arabino-heptonate 7-phosphate. Phosphoenolpyruvate + D-Erythrose 4-phosphate + H2O <=> 2-Dehydro-3-deoxy-D-arabino-heptonate 7-phosphate + Orthophosphate (R01826, EC 2.5.1.54). Catalysed by 3-deoxy-7-phosphoheptulonate synthase: LBP_cg0857.
2. 2-Dehydro-3-deoxy-D-arabino-heptonate 7-phosphate <=> 3-Dehydroquinate. 2-Dehydro-3-deoxy-D-arabino-heptonate 7-phosphate <=> 3-Dehydroquinate + Orthophosphate (R03083, EC 4.2.3.4). Catalysed by 3-dehydroquinate synthase: LBP_cg0858.
3. 3-Dehydroquinate <=> 3-Dehydroshikimate. 3-Dehydroquinate <=> 3-Dehydroshikimate + H2O (R03084, EC 4.2.1.10). Catalysed by 3-dehydroquinate dehydratase I: LBP_cg2293, LBP_cg2840.
4. 3-Dehydroshikimate <=> Shikimate. Reaction R02413. No gene is listed for this step.
5. Shikimate <=> Shikimate 3-phosphate. ATP + Shikimate <=> ADP + Shikimate 3-phosphate (R02412, EC 2.7.1.71). Catalysed by shikimate kinase: LBP_cg1592.
6. Shikimate 3-phosphate <=> 5-O-(1-Carboxyvinyl)-3-phosphoshikimate. Phosphoenolpyruvate + Shikimate 3-phosphate <=> Orthophosphate + 5-O-(1-Carboxyvinyl)-3-phosphoshikimate (R03460, EC 2.5.1.19). Catalysed by 3-phosphoshikimate 1-carboxyvinyltransferase: LBP_cg1594.
7. 5-O-(1-Carboxyvinyl)-3-phosphoshikimate <=> Chorismate. 5-O-(1-Carboxyvinyl)-3-phosphoshikimate <=> Chorismate + Orthophosphate (R01714, EC 4.2.3.5). Catalysed by chorismate synthase: LBP_cg1596.

C5 isoprenoid biosynthesis, mevalonate pathway (module M00095, partly present):
1. Acetyl-CoA <=> Acetoacetyl-CoA. Reaction R00238. No gene is listed for this step.
2. Acetoacetyl-CoA + Acetyl-CoA <=> (S)-3-Hydroxy-3-methylglutaryl-CoA. (S)-3-Hydroxy-3-methylglutaryl-CoA + CoA <=> Acetyl-CoA + H2O + Acetoacetyl-CoA (R01978, EC 2.3.3.10). Catalysed by hydroxymethylglutaryl-CoA synthase: LBP_cg1624.
3. (S)-3-Hydroxy-3-methylglutaryl-CoA <=> (R)-Mevalonate. Reaction R02082. No gene is listed for this step.
4. (R)-Mevalonate <=> (R)-5-Phosphomevalonate. ATP + (R)-Mevalonate <=> ADP + (R)-5-Phosphomevalonate (R02245, EC 2.7.1.36). Catalysed by mevalonate kinase: LBP_cg1337.
5. (R)-5-Phosphomevalonate <=> (R)-5-Diphosphomevalonate. ATP + (R)-5-Phosphomevalonate <=> ADP + (R)-5-Diphosphomevalonate (R03245, EC 2.7.4.2). Catalysed by phosphomevalonate kinase: LBP_cg1335.
6. (R)-5-Diphosphomevalonate <=> Isopentenyl diphosphate. ATP + (R)-5-Diphosphomevalonate <=> ADP + Orthophosphate + Isopentenyl diphosphate + CO2 (R01121, EC 4.1.1.33). Catalysed by diphosphomevalonate decarboxylase: LBP_cg1336.
7. Isopentenyl diphosphate <=> Dimethylallyl diphosphate (R01123, EC 5.3.3.2). Catalysed by isopentenyl-diphosphate Delta-isomerase: LBP_cg1334.

Ornithine-ammonia cycle (module M00978, partly present):
1. Ammonia <=> L-Glutamine. ATP + L-Glutamate + Ammonia <=> ADP + Orthophosphate + L-Glutamine (R00253, EC 6.3.1.2). Catalysed by glutamine synthetase: LBP_cg1200, LBP_p1g012.
2. L-Glutamine <=> Carbamoyl phosphate. 2 ATP + L-Glutamine + HCO3- + H2O <=> 2 ADP + Orthophosphate + L-Glutamate + Carbamoyl phosphate (R00575, EC 6.3.5.5). Catalysed by carbamoyl-phosphate synthase large subunit: LBP_cg0420, LBP_cg1382, LBP_cg2210; carbamoyl-phosphate synthase small subunit: LBP_cg0421, LBP_cg1381, LBP_cg2211.
3. Carbamoyl phosphate <=> L-Citrulline. Carbamoyl phosphate + L-Ornithine <=> Orthophosphate + L-Citrulline (R01398, EC 2.1.3.3). Catalysed by ornithine carbamoyltransferase: LBP_cg0426.
4. L-Citrulline <=> N-(L-Arginino)succinate. ATP + L-Citrulline + L-Aspartate <=> AMP + Diphosphate + N-(L-Arginino)succinate (R01954, EC 6.3.4.5). Catalysed by argininosuccinate synthase: LBP_cg0579.
5. N-(L-Arginino)succinate <=> L-Arginine. N-(L-Arginino)succinate <=> Fumarate + L-Arginine (R01086, EC 4.3.2.1). Catalysed by argininosuccinate lyase: LBP_cg0580.
6. L-Arginine <=> CO2 + Ammonia. Reaction R13308. No gene is listed for this step.

Trehalose biosynthesis, D-glucose-1P => trehalose (module M00565, partly present):
1. D-Glucose 1-phosphate <=> ADP-glucose. ATP + D-Glucose 1-phosphate <=> Diphosphate + ADP-glucose (R00948, EC 2.7.7.27). Catalysed by glucose-1-phosphate adenylyltransferase: LBP_cg0019, LBP_cg0020.
2. ADP-glucose <=> Amylose. ADP-glucose + Amylose <=> ADP + Amylose (R02421, EC 2.4.1.21). Catalysed by starch synthase: LBP_cg0021.
3. Amylose <=> Starch (R02110, EC 2.4.1.18). Catalysed by 1,4-alpha-glucan branching enzyme: LBP_cg0018.
4. Starch <=> Maltodextrin. Reaction R11261. No gene is listed for this step.
5. Maltodextrin <=> 1-alpha-D-[(1->4)-alpha-D-Glucosyl](n-1)-alpha-D-glucopyranoside. Reaction R01824. No gene is listed for this step.
6. 1-alpha-D-[(1->4)-alpha-D-Glucosyl](n-1)-alpha-D-glucopyranoside <=> alpha,alpha-Trehalose. Reaction R11256. No gene is listed for this step.

Further reactions:
* trans,trans-Farnesyl diphosphate <=> Presqualene diphosphate. 2 trans,trans-Farnesyl diphosphate <=> Diphosphate + Presqualene diphosphate (R00702, EC 2.5.1.96). Catalysed by 4,4'-diapophytoene synthase: LBP_cg2662.
* 15-cis-Phytoene <=> all-trans-Phytofluene. 15-cis-Phytoene + Acceptor <=> all-trans-Phytofluene + Reduced acceptor (R09692, EC 1.3.99.28, 1.3.99.29, 1.3.99.31). Catalysed by phytoene desaturase: LBP_cg2661.
* all-trans-Phytofluene <=> all-trans-zeta-Carotene. all-trans-Phytofluene + Acceptor <=> all-trans-zeta-Carotene + Reduced acceptor (R04787, EC 1.3.99.28, 1.3.99.29, 1.3.99.31). Catalysed by phytoene desaturase: LBP_cg2661.
* all-trans-zeta-Carotene <=> all-trans-Neurosporene. all-trans-zeta-Carotene + Reduced acceptor + Oxygen <=> all-trans-Neurosporene + 2 H2O + Acceptor (R04798, EC 1.3.99.26, 1.3.99.28, 1.3.99.31). Catalysed by phytoene desaturase: LBP_cg2661.
* all-trans-Neurosporene <=> Lycopene. all-trans-Neurosporene + Reduced acceptor + Oxygen <=> Lycopene + Acceptor + 2 H2O (R04800, EC 1.3.99.26, 1.3.99.31). Catalysed by phytoene desaturase: LBP_cg2661.
* (S)-3-Hydroxy-3-methylglutaryl-CoA <=> (R)-Mevalonate. (R)-Mevalonate + CoA + 2 NAD+ <=> (S)-3-Hydroxy-3-methylglutaryl-CoA + 2 NADH + 2 H+ (R02081, EC 1.1.1.88). Catalysed by hydroxymethylglutaryl-CoA reductase: LBP_cg0355.
* Pyruvate <=> (S)-2-Acetolactate. (S)-2-Acetolactate + CO2 <=> 2 Pyruvate (R00226, EC 2.2.1.6). Catalysed by acetolactate synthase I/II/III large subunit: LBP_cg0793.
* 3-Methyl-2-oxobutanoic acid <=> L-Valine. L-Valine + 2-Oxoglutarate <=> 3-Methyl-2-oxobutanoic acid + L-Glutamate (R01214, EC 2.6.1.42). Catalysed by branched-chain amino acid aminotransferase: LBP_cg1961.
* 2-Oxobutanoate <=> (S)-2-Aceto-2-hydroxybutanoate. Pyruvate + 2-Oxobutanoate <=> (S)-2-Aceto-2-hydroxybutanoate + CO2 (R08648, EC 2.2.1.6). Catalysed by acetolactate synthase I/II/III large subunit: LBP_cg0793.
* (S)-3-Methyl-2-oxopentanoic acid <=> L-Isoleucine. L-Isoleucine + 2-Oxoglutarate <=> (S)-3-Methyl-2-oxopentanoic acid + L-Glutamate (R02199, EC 2.6.1.42). Catalysed by branched-chain amino acid aminotransferase: LBP_cg1961.
* Protoporphyrin <=> Heme. Protoporphyrin + Fe2+ <=> Heme + 2 H+ (R00310, EC 4.98.1.1). Catalysed by protoporphyrin/coproporphyrin ferrochelatase: LBP_cg0990.
* 2-Phosphoglycolate <=> Glycolate. 2-Phosphoglycolate + H2O <=> Glycolate + Orthophosphate (R01334, EC 3.1.3.18). Catalysed by phosphoglycolate phosphatase: LBP_cg1518.
* Glycolate + Oxygen <=> Glyoxylate + Hydrogen peroxide (R00475, EC 1.1.3.15). Catalysed by glycolate dehydrogenase FAD-linked subunit: LBP_cg0251.
* Hydrogen peroxide <=> Oxygen. 2 Hydrogen peroxide <=> Oxygen + 2 H2O (R00009, EC 1.11.1.6). Catalysed by catalase: LBP_cg2900.
* Glyoxylate + L-Glutamate <=> 2-Oxoglutarate + Glycine. Glycine + 2-Oxoglutarate <=> Glyoxylate + L-Glutamate (R00372, EC 2.6.1.-). Catalysed by 2-aminoadipate transaminase: LBP_cg2612.
* Glycine <=> L-Serine. 5,10-Methylenetetrahydrofolate + Glycine + H2O <=> Tetrahydrofolate + L-Serine (R00945, EC 2.1.2.1). Catalysed by glycine hydroxymethyltransferase: LBP_cg1951.
* Glycine <=> Ammonia. Glycine + Tetrahydrofolate + NAD+ <=> 5,10-Methylenetetrahydrofolate + Ammonia + CO2 + NADH + H+ (R01221, EC 1.4.1.27). Catalysed by dihydrolipoyl dehydrogenase: LBP_cg1755; glycine cleavage system H protein: LBP_cg0264, LBP_cg1931.
* 1,4-Dihydroxy-2-naphthoate + all-trans-Polyprenyl diphosphate <=> Demethylmenaquinol. all-trans-Polyprenyl diphosphate + 1,4-Dihydroxy-2-naphthoate <=> Demethylmenaquinol + Diphosphate + CO2 (R10757, EC 2.5.1.74). Catalysed by 1,4-dihydroxy-2-naphthoate polyprenyltransferase: LBP_cg0898, LBP_cg1320, LBP_p7g017.
* Demethylmenaquinol <=> Menaquinol. Demethylmenaquinol + S-Adenosyl-L-methionine <=> Menaquinol + S-Adenosyl-L-homocysteine (R09736, EC 2.1.1.163). Catalysed by demethylmenaquinone methyltransferase / 2-methoxy-6-polyprenyl-1,4-benzoquinol methylase: LBP_cg2788.
* 2-Methoxy-6-all-trans-polyprenyl-1,4-benzoquinol <=> 5-Methoxy-2-methyl-3-(all-trans-polyprenyl)benzene-1,4-diol. S-Adenosyl-L-methionine + 2-Methoxy-6-all-trans-polyprenyl-1,4-benzoquinol <=> S-Adenosyl-L-homocysteine + 5-Methoxy-2-methyl-3-(all-trans-polyprenyl)benzene-1,4-diol (R09737, EC 2.1.1.201). Catalysed by demethylmenaquinone methyltransferase / 2-methoxy-6-polyprenyl-1,4-benzoquinol methylase: LBP_cg2788.
* D-Fructose 6-phosphate <=> D-Mannose 6-phosphate. D-Mannose 6-phosphate <=> D-Fructose 6-phosphate (R00772, EC 5.3.1.8). Catalysed by mannose-6-phosphate isomerase: LBP_cg1958.
* D-Glyceraldehyde 3-phosphate + Pyruvate <=> 1-Deoxy-D-xylulose 5-phosphate. Pyruvate + D-Glyceraldehyde 3-phosphate <=> 1-Deoxy-D-xylulose 5-phosphate + CO2 (R05636, EC 2.2.1.7). Catalysed by 1-deoxy-D-xylulose-5-phosphate synthase: LBP_cg2142.
* 4-(Cytidine 5'-diphospho)-2-C-methyl-D-erythritol <=> 2-Phospho-4-(cytidine 5'-diphospho)-2-C-methyl-D-erythritol. 4-(Cytidine 5'-diphospho)-2-C-methyl-D-erythritol + ATP <=> 2-Phospho-4-(cytidine 5'-diphospho)-2-C-methyl-D-erythritol + ADP (R05634, EC 2.7.1.148). Catalysed by 4-diphosphocytidyl-2-C-methyl-D-erythritol kinase: LBP_cg0371.
* Anthraniloyl-CoA <=> 2-Methylquinolin-4-ol. Anthraniloyl-CoA + 2 Malonyl-CoA <=> 2-Methylquinolin-4-ol + 3 CO2 + 3 CoA (R12049, EC 2.3.1.-). Catalysed by acyl carrier protein: LBP_cg1245, LBP_cg1281.
* Indoleglycerol phosphate <=> Indole. Indoleglycerol phosphate <=> Indole + D-Glyceraldehyde 3-phosphate (R02340, EC 4.2.1.20). Catalysed by tryptophan synthase alpha chain: LBP_cg1268; tryptophan synthase beta chain: LBP_cg1267.
* L-Methionine <=> S-Adenosyl-L-methionine. Orthophosphate + Diphosphate + S-Adenosyl-L-methionine <=> ATP + L-Methionine + H2O (R00177, EC 2.5.1.6). Catalysed by S-adenosylmethionine synthetase: LBP_cg0995.
* 2-Dehydropantoate <=> (R)-Pantoate. (R)-Pantoate + NADP+ <=> 2-Dehydropantoate + NADPH + H+ (R02472, EC 1.1.1.169). Catalysed by 2-dehydropantoate 2-reductase: LBP_cg2085, LBP_cg2283.
* L-Aspartate <=> beta-Alanine. L-Aspartate <=> beta-Alanine + CO2 (R00489, EC 4.1.1.15). Catalysed by glutamate decarboxylase: LBP_cg2780.
* Phenylpyruvate <=> L-Phenylalanine. L-Phenylalanine + 2-Oxoglutarate <=> Phenylpyruvate + L-Glutamate (R00694, EC 2.6.1.9). Catalysed by histidinol-phosphate aminotransferase: LBP_cg2099.
* Presqualene diphosphate <=> 4,4'-Diapophytoene. Presqualene diphosphate <=> 4,4'-Diapophytoene + Diphosphate (R09793, EC 2.5.1.96). Catalysed by 4,4'-diapophytoene synthase: LBP_cg2662.
* L-Glutamate + L-Cysteine => gamma-L-Glutamyl-L-cysteine. ATP + L-Glutamate + L-Cysteine <=> ADP + Orthophosphate + gamma-L-Glutamyl-L-cysteine (R00894, EC 6.3.2.2). Catalysed by glutamate---cysteine ligase: LBP_cg1906.
* trans,trans-Farnesyl diphosphate <=> di-trans,poly-cis-Undecaprenyl diphosphate. trans,trans-Farnesyl diphosphate + 8 Isopentenyl diphosphate <=> di-trans,poly-cis-Undecaprenyl diphosphate + 8 Diphosphate (R06447, EC 2.5.1.31). Catalysed by undecaprenyl diphosphate synthase: LBP_cg1610.
* Acyl-carrier protein + Malonyl-CoA <=> Malonyl-[acyl-carrier protein]. Malonyl-CoA + Acyl-carrier protein <=> CoA + Malonyl-[acyl-carrier protein] (R01626, EC 2.3.1.39). Catalysed by [acyl-carrier-protein] S-malonyltransferase: LBP_cg1282.
* Acetyl-CoA <=> Malonyl-CoA. ATP + Acetyl-CoA + HCO3- <=> ADP + Orthophosphate + Malonyl-CoA (R00742, EC 6.4.1.2). Catalysed by acetyl-CoA carboxylase, biotin carboxylase subunit: LBP_cg0474, LBP_cg1287; acetyl-CoA carboxylase carboxyl transferase subunit alpha: LBP_cg0476, LBP_cg1289; acetyl-CoA carboxylase carboxyl transferase subunit beta: LBP_cg0475, LBP_cg1288; acetyl-CoA carboxylase biotin carboxyl carrier protein: LBP_cg0319, LBP_cg0473, LBP_cg1285.
* Malonyl-CoA <=> Dodecanoyl-[acyl-carrier protein]. Malonyl-CoA + Acetyl-CoA <=> Dodecanoyl-[acyl-carrier protein] (R11671). Catalysed by 3-oxoacyl-[acyl-carrier protein] reductase: LBP_cg1283, LBP_cg2264; enoyl-[acyl-carrier protein] reductase I: LBP_cg1290; [acyl-carrier-protein] S-malonyltransferase: LBP_cg1282.
* Oxaloacetate <=> Phosphoenolpyruvate. ATP + Oxaloacetate <=> ADP + Phosphoenolpyruvate + CO2 (R00341, EC 4.1.1.49). Catalysed by phosphoenolpyruvate carboxykinase (ATP): LBP_cg2778.
* Phosphoenolpyruvate + Glycerone <=> Pyruvate + Glycerone phosphate (R01012, EC 2.7.1.121). Catalysed by phosphoenolpyruvate---glycerone phosphotransferase subunit DhaK: LBP_cg0140, LBP_p4g014.
* Pyruvate <=> Phosphoenolpyruvate. ATP + Pyruvate + H2O <=> AMP + Phosphoenolpyruvate + Orthophosphate (R00199, EC 2.7.9.2). Catalysed by pyruvate, water dikinase: LBP_cg1489.
* Pyruvate <=> Phosphoenolpyruvate. ATP + Pyruvate <=> ADP + Phosphoenolpyruvate (R00200, EC 2.7.1.40). Catalysed by pyruvate kinase: LBP_cg1476.
